Lactobacillus rhamnosus strain Lrh46 (Tjmoutinho/Lactobacillus): Glycerophospholipid metabolism
Organism: Lacticaseibacillus rhamnosus
10 reactions and 9 genes.
The model file names no subsystems; reactions are grouped by the subsystem or pathway that their identifiers have in BiGG, VMH, KEGG or MetaCyc, so a group may be only a fragment of its pathway.

1. sn-Glycero-3-phosphocholine glycerophosphohydrolase (rxn00758_c), EC 3.1.4.2, 3.1.4.46
   H2O + Glycerophosphocholine → H+ + Glycerol-3-phosphate + Choline  (cytosol)
   Genes: 47715_._281_._peg_._2409 or 47715_._281_._peg_._2467 or 47715_._281_._peg_._72

2. sn-Glycerol-3-phosphate:NADP+ 2-oxidoreductase (rxn00612_c), EC 1.1.1.94
   NADP + Glycerol-3-phosphate ⇌ NADPH + H+ + Glycerone-phosphate  (cytosol)
   Genes: 47715_._281_._peg_._1504 or 47715_._281_._peg_._1504

3. sn-Glycerol-3-phosphate:NAD+ 2-oxidoreductase (rxn00611_c), EC 1.1.1.8, 1.1.1.94
   NAD + Glycerol-3-phosphate ⇌ NADH + H+ + Glycerone-phosphate  (cytosol)
   Genes: 47715_._281_._peg_._1504 or 47715_._281_._peg_._1504

4. Acyl-CoA:glycerone-phosphate O-acyltransferase (rxn05919_c), EC 2.3.1.42
   Glycerone-phosphate + Acyl-CoA ⇌ CoA + Acylglycerone phosphate  (cytosol)
   Genes: 47715_._281_._peg_._851

5. sn-Glycerol-3-phosphate:(acceptor) 2-oxidoreductase (rxn00616_c), EC 1.1.5.3, 1.1.99.5
   FAD + H+ + Glycerol-3-phosphate ⇌ Glycerone-phosphate + FADH2  (cytosol)
   Genes: 47715_._281_._peg_._2626

6. sn-Glycero-3-phosphoethanolamine glycerophosphohydrolase (rxn01073_c), EC 3.1.4.2, 3.1.4.46
   H2O + Glycerophosphoethanolamine ⇌ H+ + Glycerol-3-phosphate + Aminoethanol  (cytosol)
   Genes: 47715_._281_._peg_._2409 or 47715_._281_._peg_._2467 or 47715_._281_._peg_._72

7. CTP:sn-glycerol-3-phosphate cytidylyltransferase (rxn00621_c), EC 2.7.7.39
   CTP + Glycerol-3-phosphate → PPi + CDPglycerol  (cytosol)

8. ethanolamine ammonia-lyase (acetaldehyde-forming) (rxn00539_c), EC 4.3.1.7
   Aminoethanol ⇌ NH3 + Acetaldehyde  (cytosol)
   Genes: 47715_._281_._peg_._248

9. ATP:choline phosphotransferase (rxn00751_c), EC 2.7.1.32
   ATP + Choline ⇌ ADP + H+ + Phosphocholine  (cytosol)
   Genes: 47715_._281_._peg_._1672

10. CTP:ethanolamine-phosphate cytidylyltransferase (rxn01479_c), EC 2.7.7.14
   CTP + Phosphoethanolamine ⇌ PPi + CDPethanolamine  (cytosol)
   Genes: 47715_._281_._peg_._317